SRR9222249.asm1 (Gibbons-Lab/2021_microbiome_course_data): Amino acid metabolism: Valine, Leucine and Isoleucine biosynthesis
Organism: an organism or community that the file does not name
3 reactions and 3 genes.
The model file names no subsystems; reactions are grouped by the subsystem or pathway that their identifiers have in BiGG, VMH, KEGG or MetaCyc, so a group may be only a fragment of its pathway.

1. Acetolactate synthase (step 2) (ACLSb)
   2-(alpha-Hydroxyethyl)thiamine diphosphate + Pyruvate → (S)-2-Acetolactate + Thiamine diphosphate  (cytosol)
   Genes: k141_22_71 or k141_73_125

2. Ketol-acid reductoisomerase (KARI_1)
   (S)-2-Aceto-2-hydroxybutanoate → (R)-3-Hydroxy-3-methyl-2-oxopentanoate  (cytosol)
   Genes: k141_22_74

3. Ketol-acid reductoisomerase, (R)-2,3-Dihydroxy-3-methylpentanoate forming (KARI_23dhmp_1)
   (R)-3-Hydroxy-3-methyl-2-oxopentanoate + H+ + NADPH → (R)-2,3-Dihydroxy-3-methylpentanoate + NADP+  (cytosol)
   Genes: k141_22_74